One subsystem of Paracoccus_MinimalMedia_sMMO (Riemer1818/cattlelyst_models_2021), a genome-scale metabolic model of Paracoccus denitrificans: 18 reactions and 20 genes.
The model file names no subsystems; reactions are grouped by the subsystem or pathway that their identifiers have in BiGG, VMH, KEGG or MetaCyc, so a group may be only a fragment of its pathway.

- ATP + D-Ribose <=> ADP + H+ + ribose-5-phosphate in the cytosol_0. ATP:D-ribose 5-phosphotransferase (EC 2.7.1.15), encoded by fig|266.10.peg.5087 or fig|266.10.peg.2976.
- ATP + ribose-5-phosphate <=> AMP + H+ + PRPP in the cytosol_0. ATP D ribose 5 phosphate diphosphotransferase (EC 2.7.6.1), encoded by fig|266.10.peg.3804.
- ATP + H+ + XMP <=> ADP + PRPP in the cytosol_0. ATP:ribose-1,5-bisphosphate phosphotransferase (EC 2.7.4.23), no gene assigned.
- Glyceraldehyde3-phosphate + Sedoheptulose7-phosphate <=> ribose-5-phosphate + D-Xylulose5-phosphate in the cytosol_0. Sedoheptulose 7 phosphate D glyceraldehyde 3 phosphate glycolaldehyde transferase (EC 2.2.1.1), encoded by fig|266.10.peg.4053 or fig|266.10.peg.3127.
- Ribose 1-phosphate <=> ribose-5-phosphate in the cytosol_0. D-Ribose 1,5-phosphomutase (EC 5.4.2.2, 5.4.2.7), encoded by fig|266.10.peg.4997 or fig|266.10.peg.3932.
- ribose-5-phosphate <=> D-Ribulose5-phosphate in the cytosol_0. S-Adenosyl-L-methionine:1-precorrin-6Y C5,15-methyltransferase (C-12-decarboxylating) (EC 5.3.1.6), no gene assigned.
- D-Ribulose5-phosphate <=> D-Xylulose5-phosphate in the cytosol_0. D-Ribulose-5-phosphate 3-epimerase (EC 5.1.3.1), encoded by fig|266.10.peg.2308 or fig|266.10.peg.4542.
- ATP + Glycerate <=> ADP + H+ + 2-Phospho-D-glycerate in the cytosol_0. ATP R glycerate 2 phosphotransferase (EC 2.7.1.-, 2.7.1.165, 2.7.1.31), encoded by fig|266.10.peg.1803 or fig|266.10.peg.3613.
- deoxyribose-1-phosphate <=> deoxyribose-5-phosphate in the cytosol_0. 2-Deoxy-D-ribose 1-phosphate 1,5-phosphomutase (EC 5.4.2.7), encoded by fig|266.10.peg.4997 or fig|266.10.peg.3932.
- deoxyribose-5-phosphate <=> Acetaldehyde + Glyceraldehyde3-phosphate in the cytosol_0. 2 deoxy D ribose 5 phosphate acetaldehyde lyase D glyceraldehyde 3 phosphate forming (EC 4.1.2.4), encoded by fig|266.10.peg.1968.
- 2-Keto-3-deoxy-6-phosphogluconate <=> Pyruvate + Glyceraldehyde3-phosphate in the cytosol_0. 2 dehydro 3 deoxy D gluconate 6 phosphate D glyceraldehyde 3 phosphate lyase (EC 4.1.2.-, 4.1.2.14), encoded by fig|266.10.peg.3096 and fig|266.10.peg.3096.
- Glyceraldehyde3-phosphate + Sedoheptulose7-phosphate <=> D-fructose-6-phosphate + D-Erythrose4-phosphate in the cytosol_0. sedoheptulose 7 phosphate D glyceraldehyde 3 phosphate glyceronetransferase (EC 2.2.1.2), encoded by fig|266.10.peg.2384 or fig|266.10.peg.2836.
- ADP + H+ + deoxyribose-5-phosphate <=> ATP + Thyminose in the cytosol_0. Deoxyribokinase (EC 2.7.1.15), encoded by fig|266.10.peg.2976 or fig|266.10.peg.5087.
- ATP + GLCN <=> ADP + H+ + 6-Phospho-D-gluconate in the cytosol_0. ATP:D-Gluconate 6-phosphotransferase (EC 2.7.1.12), encoded by fig|266.10.peg.3775 or fig|266.10.peg.3775.
- 6-Phospho-D-gluconate => H2O + 2-Keto-3-deoxy-6-phosphogluconate in the cytosol_0. 6 Phospho D gluconate hydro lyase2 dehydro 3 deoxy 6 phospho D gluconate forming (EC 4.2.1.12), encoded by fig|266.10.peg.1388.
- NADP + 6-Phospho-D-gluconate => NADPH + CO2 + D-Ribulose5-phosphate in the cytosol_0. 6-Phospho-D-gluconate:NADP+ 2-oxidoreductase (decarboxylating) (EC 1.1.1.351, 1.1.1.44), encoded by fig|266.10.peg.5171.
- NADP + beta-D-Glucose 6-phosphate <=> NADPH + H+ + 6-phospho-D-glucono-1-5-lactone in the cytosol_0. beta-D-Glucose-6-phosphate:NADP+ 1-oxoreductase (EC 1.1.1.49), encoded by fig|266.10.peg.1391.
- H2O + 6-phospho-D-glucono-1-5-lactone => H+ + 6-Phospho-D-gluconate in the cytosol_0. 6-Phospho-D-glucono-1,5-lactone lactonohydrolase (EC 3.1.1.31), encoded by fig|266.10.peg.1392.

Genes: fig|266.10.peg.3096, fig|266.10.peg.5087, fig|266.10.peg.2976, fig|266.10.peg.1388, fig|266.10.peg.2308, fig|266.10.peg.4542, fig|266.10.peg.1803, fig|266.10.peg.3613, fig|266.10.peg.1392, fig|266.10.peg.2384, fig|266.10.peg.2836, fig|266.10.peg.4997, fig|266.10.peg.3932, fig|266.10.peg.1968, fig|266.10.peg.3804, fig|266.10.peg.5171, fig|266.10.peg.4053, fig|266.10.peg.3127, fig|266.10.peg.3775, fig|266.10.peg.1391

Subsystem: Pentose phosphate pathway